filtered-Reactions.tbl (DriesClose/Validation-PaRMMoSaHN): UMP biosynthesis I
Organism: an organism or community that the file does not name
5 reactions and 5 genes.

1. hydrogen-carbonate:L-glutamine amido-ligase (ADP-forming, carbamate-phosphorylating), EC 6.3.5.5, 2.7.2.9
   H2O + 2 ATP + L-Glutamine + H2CO3 -> Phosphate + 2 H+ + 2 ADP + L-Glutamate + Carbamoylphosphate  (cytosol)
   Genes: HFBJIN_00190 and HFBJIN_00195

2. Carbamoyl-phosphate:L-aspartate carbamoyltransferase, EC 2.1.3.2
   Carbamoylphosphate + L-Aspartate <-> Phosphate + H+ + N-Carbamoyl-L-aspartate  (cytosol)
   Genes: HFBJIN_05440

3. (S)-Dihydroorotate amidohydrolase, EC 3.5.2.3
   H2O + S-Dihydroorotate <-> H+ + N-Carbamoyl-L-aspartate  (cytosol)
   Genes: HFBJIN_05450

4. orotidine-5'-phosphate carboxy-lyase (UMP-forming), EC 4.1.1.23
   H+ + Orotidylic acid -> CO2 + UMP  (cytosol)
   Genes: HFBJIN_05455

5. rxn07456, EC 6.3.5.5, 2.7.2.9
   NH3 + 2 ATP + H2CO3 -> Phosphate + 2 H+ + 2 ADP + Carbamoylphosphate  (cytosol)
   Genes: HFBJIN_00190 and HFBJIN_00195